One subsystem of Shewanella_sp_S8_bc8_testmultiplegenomes (TheMEMOLab/SalmonMicrobialGenomeAtlas_SMGA), a genome-scale metabolic model of Shewanella sp. S8: 22 reactions and 10 genes.

- 2-Acyl-sn-glycero-3-phosphoethanolamine (n-C18:1) + ATP + octadecenoate (n-C18:1) -> AMP + phosphatidylethanolamine (dioctadec-11-enoyl, n-C18:1) + Diphosphate in the cytosol. 2-acyl-glycerophospho-ethanolamine acyltransferase (n-C18:1), encoded by Shewanella_sp._S8_bc8__testmultiplegenomes.RAST.CDS.642.
- 2-Acyl-sn-glycero-3-phosphoglycerol (n-C16:1) + ATP + Hexadecenoate (n-C16:1) -> AMP + Phosphatidylglycerol (dihexadec-9-enoyl, n-C16:1) + Diphosphate in the cytosol. 2-acyl-glycerophospho-glycerol acyltransferase (n-C16:1), encoded by Shewanella_sp._S8_bc8__testmultiplegenomes.RAST.CDS.642.
- 2-Acyl-sn-glycero-3-phosphoglycerol (n-C18:1) + ATP + octadecenoate (n-C18:1) -> AMP + Phosphatidylglycerol (dioctadec-11-enoyl, n-C18:1) + Diphosphate in the cytosol. 2-acyl-glycerophospho-glycerol acyltransferase (n-C18:1), encoded by Shewanella_sp._S8_bc8__testmultiplegenomes.RAST.CDS.642.
- Acetyl-CoA + Butanoyl-CoA <-> 3-Oxohexanoyl-CoA + CoA in the cytosol. acetyl-CoA C-acyltransferase (butanoyl-CoA) (r) (EC 2.3.1.16, 2.3.1.9), encoded by (Shewanella_sp._S8_bc8__testmultiplegenomes.RAST.CDS.2518 or Shewanella_sp._S8_bc8__testmultiplegenomes.RAST.CDS.811) or Shewanella_sp._S8_bc8__testmultiplegenomes.RAST.CDS.3830.
- Acetyl-CoA + Hexanoyl-CoA (n-C6:0CoA) <-> 3-Oxooctanoyl-CoA + CoA in the cytosol. acetyl-CoA C-acyltransferase (hexanoyl-CoA) (r) (EC 2.3.1.9), encoded by (Shewanella_sp._S8_bc8__testmultiplegenomes.RAST.CDS.811 or Shewanella_sp._S8_bc8__testmultiplegenomes.RAST.CDS.2518) or Shewanella_sp._S8_bc8__testmultiplegenomes.RAST.CDS.3830.
- Acetyl-CoA + Octanoyl-CoA (n-C8:0CoA) <-> 3-Oxodecanoyl-CoA + CoA in the cytosol. acetyl-CoA C-acyltransferase (octanoyl-CoA) (r) (EC 2.3.1.16, 2.3.1.9), encoded by (Shewanella_sp._S8_bc8__testmultiplegenomes.RAST.CDS.811 or Shewanella_sp._S8_bc8__testmultiplegenomes.RAST.CDS.2518) or (Shewanella_sp._S8_bc8__testmultiplegenomes.RAST.CDS.2518 or Shewanella_sp._S8_bc8__testmultiplegenomes.RAST.CDS.811) or Shewanella_sp._S8_bc8__testmultiplegenomes.RAST.CDS.3830.
- Acetyl-CoA + Decanoyl-CoA (n-C10:0CoA) <-> 3-Oxododecanoyl-CoA + CoA in the cytosol. acetyl-CoA C-acyltransferase (decanoyl-CoA) (r) (EC 2.3.1.9), encoded by (Shewanella_sp._S8_bc8__testmultiplegenomes.RAST.CDS.2518 or Shewanella_sp._S8_bc8__testmultiplegenomes.RAST.CDS.811) or (Shewanella_sp._S8_bc8__testmultiplegenomes.RAST.CDS.811 or Shewanella_sp._S8_bc8__testmultiplegenomes.RAST.CDS.2518) or Shewanella_sp._S8_bc8__testmultiplegenomes.RAST.CDS.3830.
- Acetyl-CoA + Dodecanoyl-CoA (n-C12:0CoA) <-> 3-Oxotetradecanoyl-CoA + CoA in the cytosol. acetyl-CoA C-acyltransferase (dodecanoyl-CoA) (r) (EC 2.3.1.16, 2.3.1.9), encoded by (Shewanella_sp._S8_bc8__testmultiplegenomes.RAST.CDS.2518 or Shewanella_sp._S8_bc8__testmultiplegenomes.RAST.CDS.811) or (Shewanella_sp._S8_bc8__testmultiplegenomes.RAST.CDS.811 or Shewanella_sp._S8_bc8__testmultiplegenomes.RAST.CDS.2518) or Shewanella_sp._S8_bc8__testmultiplegenomes.RAST.CDS.3830.
- Acetyl-CoA + Tetradecanoyl-CoA (n-C14:0CoA) <-> 3-oxopalmitoyl-CoA(4-) + CoA in the cytosol. acetyl-CoA C-acyltransferase (tetradecanoyl-CoA) (r) (EC 2.3.1.155, 2.3.1.16, 2.3.1.9), encoded by (Shewanella_sp._S8_bc8__testmultiplegenomes.RAST.CDS.811 or Shewanella_sp._S8_bc8__testmultiplegenomes.RAST.CDS.2518) or Shewanella_sp._S8_bc8__testmultiplegenomes.RAST.CDS.3830.
- Acetyl-CoA + ATP + Bicarbonate -> ADP + H+ + Malonyl-CoA + phosphate in the cytosol. Acetyl Coenzyme A Carboxylase (EC 6.4.1.2), encoded by Shewanella_sp._S8_bc8__testmultiplegenomes.RAST.CDS.16 or Shewanella_sp._S8_bc8__testmultiplegenomes.RAST.CDS.16.
- acyl carrier protein + Malonyl-CoA <-> CoA + Malonyl-[acyl-carrier protein] in the cytosol. Malonyl Coenzyme A-Acp Transacylase (EC 2.3.1.-, 2.3.1.0, 2.3.1.39), encoded by (Shewanella_sp._S8_bc8__testmultiplegenomes.RAST.CDS.461 or Shewanella_sp._S8_bc8__testmultiplegenomes.RAST.CDS.462 or Shewanella_sp._S8_bc8__testmultiplegenomes.RAST.CDS.3617) or Shewanella_sp._S8_bc8__testmultiplegenomes.RAST.CDS.3619.
- acyl carrier protein + Acetyl-CoA <-> Acetyl-ACP + CoA in the cytosol. Acetyl Coenzyme A Acp Transacylase (EC 2.3.1.-, 2.3.1.179, 2.3.1.180), encoded by Shewanella_sp._S8_bc8__testmultiplegenomes.RAST.CDS.461 or Shewanella_sp._S8_bc8__testmultiplegenomes.RAST.CDS.3617 or Shewanella_sp._S8_bc8__testmultiplegenomes.RAST.CDS.462.
- Dodecanoyl-CoA (n-C12:0CoA) + H2O -> CoA + laurate + H+ in the cytosol. fatty-acid-CoA thioesterase (dodecanoate) (EC 3.1.2.2), encoded by Shewanella_sp._S8_bc8__testmultiplegenomes.RAST.CDS.2460.
- H2O + Tetradecenoyl-CoA (n-C14:1CoA) -> CoA + H+ + tetradecenoate (n-C14:1) in the cytosol. fatty-acid-CoA thioesterase (tetradecenoate), encoded by Shewanella_sp._S8_bc8__testmultiplegenomes.RAST.CDS.2460.
- 2-Acyl-sn-glycero-3-phosphoethanolamine (n-C14:1) + ATP + tetradecenoate (n-C14:1) -> AMP + phosphatidylethanolamine (ditetradec-7-enoyl, n-C14:1) + Diphosphate in the cytosol. 2-acyl-glycerophospho-ethanolamine acyltransferase (n-C14:1), encoded by Shewanella_sp._S8_bc8__testmultiplegenomes.RAST.CDS.642.
- H2O + Palmitoyl-CoA (n-C16:0CoA) -> CoA + H+ + Hexadecanoate (n-C16:0) in the cytosol. fatty-acid-CoA thioesterase (hexadecanoate) (EC 3.1.2.2, 3.1.2.22), encoded by Shewanella_sp._S8_bc8__testmultiplegenomes.RAST.CDS.2460.
- 2-Acyl-sn-glycero-3-phosphoethanolamine (n-C16:0) + ATP + Hexadecanoate (n-C16:0) -> AMP + phosphatidylethanolamine (dihexadecanoyl, n-C16:0) + Diphosphate in the cytosol. 2-acyl-glycerophospho-ethanolamine acyltransferase (n-C16:0) (EC 2.3.1.40), encoded by Shewanella_sp._S8_bc8__testmultiplegenomes.RAST.CDS.642.
- 2-Acyl-sn-glycero-3-phosphoglycerol (n-C16:0) + ATP + Hexadecanoate (n-C16:0) -> AMP + Phosphatidylglycerol (dihexadecanoyl, n-C16:0) + Diphosphate in the cytosol. 2-acyl-glycerophospho-glycerol acyltransferase (n-C16:0), encoded by Shewanella_sp._S8_bc8__testmultiplegenomes.RAST.CDS.642.
- H2O + Stearoyl-CoA (n-C18:0CoA) -> CoA + H+ + octadecanoate (n-C18:0) in the cytosol. fatty-acid-CoA thioesterase (octadecanoate) (EC 3.1.2.2), encoded by Shewanella_sp._S8_bc8__testmultiplegenomes.RAST.CDS.2460.
- 2-Acyl-sn-glycero-3-phosphoethanolamine (n-C18:0) + ATP + octadecanoate (n-C18:0) -> AMP + phosphatidylethanolamine (dioctadecanoyl, n-C18:0) + Diphosphate in the cytosol. 2-acyl-glycerophospho-ethanolamine acyltransferase (n-C18:0) (EC 2.3.1.40), encoded by Shewanella_sp._S8_bc8__testmultiplegenomes.RAST.CDS.642.
- 2-Acyl-sn-glycero-3-phosphoglycerol (n-C18:0) + ATP + octadecanoate (n-C18:0) -> AMP + Phosphatidylglycerol (dioctadecanoyl, n-C18:0) + Diphosphate in the cytosol. 2-acyl-glycerophospho-glycerol acyltransferase (n-C18:0), encoded by Shewanella_sp._S8_bc8__testmultiplegenomes.RAST.CDS.642.
- H2O + Tetradecanoyl-CoA (n-C14:0CoA) -> CoA + H+ + tetradecanoate (n-C14:0) in the cytosol. fatty-acid-CoA thioesterase (tetradecanoate), encoded by Shewanella_sp._S8_bc8__testmultiplegenomes.RAST.CDS.2460.

Genes: Shewanella_sp._S8_bc8__testmultiplegenomes.RAST.CDS.642, Shewanella_sp._S8_bc8__testmultiplegenomes.RAST.CDS.2518, Shewanella_sp._S8_bc8__testmultiplegenomes.RAST.CDS.811, Shewanella_sp._S8_bc8__testmultiplegenomes.RAST.CDS.3830, Shewanella_sp._S8_bc8__testmultiplegenomes.RAST.CDS.16, Shewanella_sp._S8_bc8__testmultiplegenomes.RAST.CDS.461, Shewanella_sp._S8_bc8__testmultiplegenomes.RAST.CDS.3617, Shewanella_sp._S8_bc8__testmultiplegenomes.RAST.CDS.462, Shewanella_sp._S8_bc8__testmultiplegenomes.RAST.CDS.2460, Shewanella_sp._S8_bc8__testmultiplegenomes.RAST.CDS.3619

Subsystem: Fatty acid oxidation